bin_007 (David-Lee86/min-com-choc): fatty acid elongation -- saturated
Organism: an organism or community that the file does not name
5 reactions and 11 genes.

reaction | equation | compartment | EC | gene rule | PMID
3-OXOACYL-ACP-REDUCT-RXN: (3R)-3-Hydroxyacyl-[acyl-carrier-protein]:NADP+ oxidoreductase | a 3-oxoacyl-[acp] + NADPH + H+ -> a (3R)-3-hydroxyacyl-[acyl-carrier protein] + NADP+ | cytosol | - | (bin_007_contig28_341137_341286_+) or (bin_007_contig3_16134_16865_-) or (bin_007_contig30_224069_224992_-) or (bin_007_contig17_88019_88765_-) or (bin_007_contig30_119799_120590_-) or (bin_007_contig14_306336_307352_-) or (bin_007_contig28_341283_341744_+) | -
3-HYDROXYDECANOYL-ACP-DEHYDR-RXN: (3R)-3-hydroxyacyl-[acyl-carrier protein] hydro-lyase (trans-2-enoyl-[acyl-carrier protein]-forming) | a (3R)-3-hydroxyacyl-[acyl-carrier protein] -> a trans-2-enoyl-[acyl-carrier protein] + H2O | cytosol | - | bin_007_contig27_299355_299828_+ | -
ENOYL-ACP-REDUCT-NADH-RXN: 2,3,4-saturated-fatty-acid-[acp] reductase | a trans-2-enoyl-[acyl-carrier protein] + NADH + H+ -> a 2,3,4-saturated fatty acyl-[acp] + NAD+ | cytosol | - | bin_007_contig26_90974_92092_- | -
3-OXOACYL-ACP-SYNTH-RXN: 3-oxoacyl-[acyl-carrier protein] synthase | a 2,3,4-saturated fatty acyl-[acp] + a malonyl-[acp] + H+ -> a 3-oxoacyl-[acp] + CO2 + a soluble [acyl-carrier protein] | cytosol | - | (bin_007_contig17_92213_93160_+) or (bin_007_contig28_342527_343759_+) | -
ENOYL-ACP-REDUCT-NADPH-RXN: 2,3,4-saturated fatty acyl-[acp] dehydrogenase | NADPH + a trans-2-enoyl-[acyl-carrier protein] + H+ -> a 2,3,4-saturated fatty acyl-[acp] + NADP+ | cytosol | - | bin_007_contig26_90974_92092_- | -